Cardiolipin Biosynthesis CL(a-15:0/18:0/18:0/i-24:0) (SMP0320097)

Organism: Mus musculus
Category: Metabolite Pathway / Metabolic

Summary
Cardiolipin (CL) is an important component of the inner mitochondrial membrane where it constitutes about 20% of the total lipid composition. It is essential for the optimal function of numerous enzymes that are involved in mitochondrial energy metabolism (Wikipedia). Cardiolipin biosynthesis occurs mainly in the mitochondria, but there also exists an alternative synthesis route for CDP-diacylglycerol that takes place in the endoplasmic reticulum. This second route may supplement this pathway. All membrane-localized enzymes are coloured dark green in the image. First, dihydroxyacetone phosphate (or glycerone phosphate) from glycolysis is used by the cytosolic enzyme glycerol-3-phosphate dehydrogenase [NAD(+)] to synthesize sn-glycerol 3-phosphate. Second, the mitochondrial outer membrane enzyme glycerol-3-phosphate acyltransferase esterifies an acyl-group to the sn-1 position of sn-glycerol 3-phosphate to form 1-acyl-sn-glycerol 3-phosphate (lysophosphatidic acid or LPA). Third, the enzyme 1-acyl-sn-glycerol-3-phosphate acyltransferase converts LPA into phosphatidic acid (PA or 1,2-diacyl-sn-glycerol 3-phosphate) by esterifying an acyl-group to the sn-2 position of the glycerol backbone. PA is then transferred to the inner mitochondrial membrane to continue cardiolipin synthesis. Fourth, magnesium-dependent phosphatidate cytidylyltransferase catalyzes the conversion of PA into CDP-diacylglycerol. Fifth, CDP-diacylglycerol--glycerol-3-phosphate 3-phosphatidyltransferase synthesizes phosphatidylglycerophosphate (PGP). Sixth, phosphatidylglycerophosphatase and protein-tyrosine phosphatase dephosphorylates PGP to form phosphatidylglycerol (PG). Last, cardiolipin synthase catalyzes the synthesis of cardiolipin by transferring a phosphatidyl group from a second CDP-diacylglycerol to PG. It requires a divalent metal cation cofactor.

Proteins
Glycerol-3-phosphate dehydrogenase [NAD(+)], cytoplasmic (Gpd1, P13707); Glycerol-3-phosphate dehydrogenase [NAD(+)], cytoplasmic (Gpd1, Q5DTS5); 1-Acyl-sn-glycerol-3-phosphate acyltransferase epsilon (Agpat5, Q9D1E8); 1-acyl-sn-glycerol-3-phosphate acyltransferase epsilon (Agpat5, Q8CGN6); Phosphatidate cytidylyltransferase 2 (Cds2, Q99L43); Phosphatidate cytidylyltransferase 2 (Cds2, Q6NSU1); CDP-diacylglycerol--glycerol-3-phosphate 3-phosphatidyltransferase, mitochondrial (Pgs1, Q8BHF7); CDP-diacylglycerol--glycerol-3-phosphate 3-phosphatidyltransferase, mitochondrial (Pgs1, Q8R4R7); Phosphatidylglycerophosphatase and protein-tyrosine phosphatase 1 (Ptpmt1, Q66GT5); Phosphatidylglycerophosphatase and protein-tyrosine phosphatase 1 (Ptpmt1, Q9D622); Glycerol-3-phosphate acyltransferase; Cardiolipin synthase

Genes in the diagram
Gpam, Crls1

Metabolites
Anteisopentadecanoyl-CoA; Coenzyme A; Cytidine monophosphate; Cytidine triphosphate; Dihydroxyacetone phosphate; Glycerol 3-phosphate; Hydrogen Ion; NAD; NADH; PG(16:0/16:0); Phosphate; Pyrophosphate; Stearoyl-CoA; Water

Reactions among these elements
1. Dihydroxyacetone phosphate + NADH => Glycerol 3-phosphate + NAD; catalyst: Glycerol-3-phosphate dehydrogenase [NAD(+)], cytoplasmic (Gpd1)

References
PMID 3027100, PMID 3755721, PMID 3015943, PMID 1721057, PMID 16682971, PMID 16141072